One subsystem of iPae_1146 (maxm4/paSAmcs), a genome-scale metabolic model of Pseudomonas aeruginosa PAO1: 3 reactions and 8 genes.

1. Poly(beta-d-mannuronate) lyase precursor
   2 GDP-D-mannuronate <-> 2 GDP + Alginate  (cytoplasm)
   Genes: alg44 and alg8

2. alginate-c5-mannuronan-epimerase
   Alginate <-> Epimerized Alginate Dimer  (cytoplasm)
   Genes: algG and algK and algX

3. alginate o-acetyltransferase
   Acetyl-ACP + Epimerized Alginate Dimer <-> ACP + Acetylated Alginate  (cytoplasm)
   Genes: algF and algI and algJ

Genes: alg44, alg8, algG, algK, algX, algF, algI, algJ

Subsystem: Alginate synthesis